One subsystem of Achromobacter xylosoxidans GCF_001707485.1 (cristalzucsd/Achromobacter_xylosoxidans), a genome-scale metabolic model of Achromobacter xylosoxidans: 5 reactions and 5 genes.
The model file names no subsystems; reactions are grouped by the subsystem or pathway that their identifiers have in BiGG, VMH, KEGG or MetaCyc, so a group may be only a fragment of its pathway.

1. Dehydroglycine Hydratase
   H+ + Dehydroglycine + H2O → Glyoxylate + Ammonium  (cytoplasm)
   Genes: G_WP_049071368__46__1 [WP_049071368.1]

2. Glycolate dehydrogenase (NAD), EC 1.1.1.79, 1.1.1.26, 1.1.1.29
   H+ + Glyoxylate + Nicotinamide adenine dinucleotide - reduced → Glycolate + Nicotinamide adenine dinucleotide  (cytoplasm)
   Genes: G_WP_068950819__46__1 [WP_068950819.1] or G_WP_068953034__46__1 [WP_068953034.1]
   Rhea 18231, 18230; KEGG R00717; MetaNetX MNXR100331

3. Glycolate dehydrogenase (NADP), EC 1.1.1.79
   H+ + Glyoxylate + Nicotinamide adenine dinucleotide phosphate - reduced → Glycolate + Nicotinamide adenine dinucleotide phosphate  (cytoplasm)
   Genes: G_WP_068950819__46__1 [WP_068950819.1] or G_WP_068953034__46__1 [WP_068953034.1]
   Rhea 10995, 10994; KEGG R00465; MetaNetX MNXR100332

4. Glyoxalate carboligase, EC 4.1.1.47
   H+ + 2 Glyoxylate → 2-Hydroxy-3-oxopropanoate + CO2  (cytoplasm)
   Genes: G_WP_139122149__46__1 [WP_139122149.1]
   Rhea 10138, 10139; KEGG R00013; MetaNetX MNXR100303

5. Glycerate kinase, EC 2.7.1.31
   ATP + (R)-Glycerate → H+ + 3-Phospho-D-glycerate + ADP  (cytoplasm)
   Genes: G_WP_068952612__46__1 [WP_068952612.1]
   Rhea 23518, 23519; KEGG R01514; MetaNetX MNXR100328

Subsystem: Glyoxylate Metabolism